Ubiquinone and other terpenoid-quinone biosynthesis in Rhodotorula toruloides NP11
Subsystem of Rhodosporidium toruloides-GEM_v1.3.0 (SysBioChalmers/MESBcourse), a genome-scale metabolic model of Rhodotorula toruloides NP11. It holds 10 reactions and 11 genes.

1. 2-hexaprenyl-6-methoxyphenol monooxygenase (r_0022), EC 1.14.13.-, 2.1.1.114, 2.1.1.201, 2.1.1.64, 2.7.-.-
   2-hexaprenyl-6-methoxyphenol + oxygen -> 2-hexaprenyl-6-methoxy-1,4-benzoquinone + H2O  (mitochondrion)
   Genes: RHTO_06687 and RHTO_03730 and RHTO_05146 and RHTO_00339 and RHTO_06918 and RHTO_00813 and RHTO_01107
   Note: Identified from homology, manual curation

2. 2-hexaprenyl-6-methoxy-1,4-benzoquinone methyltransferase (r_0021), EC 1.14.13.-, 2.1.1.114, 2.1.1.201, 2.1.1.64, 2.7.-.-
   2-hexaprenyl-6-methoxy-1,4-benzoquinone + S-adenosyl-L-methionine -> 2-hexaprenyl-6-methoxy-3-methyl-1,4-benzoquinone + H+ + S-adenosyl-L-homocysteine  (mitochondrion)
   Genes: RHTO_06687 and RHTO_03730 and RHTO_05146 and RHTO_00339 and RHTO_06918 and RHTO_00813 and RHTO_01107
   Note: Identified from homology, manual curation

3. quinone oxidoreductase (r_0963), EC 1.14.13.-, 2.1.1.114, 2.1.1.201, 2.1.1.64, 2.7.-.-
   2-hexaprenyl-6-methoxy-3-methyl-1,4-benzoquinone + H+ + NADH + oxygen -> 2-hexaprenyl-5-hydroxy-6-methoxy-3-methyl-1,4-benzoquinone + H2O + NAD  (mitochondrion)
   Genes: RHTO_06687 and RHTO_03730 and RHTO_05146 and RHTO_00339 and RHTO_06918 and RHTO_00813 and RHTO_01107
   Note: Identified from homology, manual curation

4. hexaprenyldihydroxybenzoate methyltransferase (r_0532), EC 1.14.13.-, 2.1.1.114, 2.1.1.201, 2.1.1.64, 2.7.-.-
   2-hexaprenyl-5-hydroxy-6-methoxy-3-methyl-1,4-benzoquinone + H+ + S-adenosyl-L-methionine -> S-adenosyl-L-homocysteine + ubiquinol-6  (mitochondrion)
   Genes: RHTO_06687 and RHTO_03730 and RHTO_05146 and RHTO_00339 and RHTO_06918 and RHTO_00813 and RHTO_01107
   Note: Identified from homology, manual curation

5. hydroxybenzoate octaprenyltransferase (r_0555), EC 2.5.1.39
   4-hydroxybenzoate + hexaprenyl diphosphate -> 3-hexaprenyl-4-hydroxybenzoic acid + diphosphate  (mitochondrion)
   Genes: RHTO_02858
   Note: Included by getModelFromHomology

6. S-adenosyl-L-methionine:3-hexaprenyl-4,5-dihydroxylate O-methyltransferase (r_0985), EC 1.14.13.-, 2.1.1.114, 2.1.1.201, 2.1.1.64, 2.7.-.-
   3-hexaprenyl-4,5-dihydroxybenzoic acid + S-adenosyl-L-methionine -> 3-hexaprenyl-4-hydroxy-5-methoxybenzoic acid + H+ + S-adenosyl-L-homocysteine  (mitochondrion)
   Genes: RHTO_06687 and RHTO_03730 and RHTO_05146 and RHTO_00339 and RHTO_06918 and RHTO_00813 and RHTO_01107
   Note: Identified from homology, manual curation

7. 2-aminoadipate transaminase (r_0018), EC 2.6.1.39, 2.6.1.57, 2.6.1.7
   2-oxoadipic acid + L-glutamate <-> 2-oxoglutarate + L-2-aminoadipate  (cytoplasm)
   Genes: RHTO_07353
   Note: Included by getModelFromHomology

8. phenylalanine transaminase (r_0851), EC 2.6.1.39, 2.6.1.57
   2-oxoglutarate + L-phenylalanine <-> keto-phenylpyruvate + L-glutamate  (cytoplasm)
   Genes: RHTO_00143 or RHTO_07034
   Note: Identified by MENECO to produce biomass components

9. tyrosine transaminase (r_1063), EC 2.6.1.39, 2.6.1.57
   3-(4-hydroxyphenyl)pyruvate + L-glutamate <-> 2-oxoglutarate + L-tyrosine  (cytoplasm)
   Genes: RHTO_00143 or RHTO_07034
   Note: Identified by MENECO to produce biomass components

10. tryptophan transaminase (r_1056), EC 2.6.1.39, 2.6.1.57
   2-oxoglutarate + L-tryptophan -> indole-3-pyruvate + L-glutamate  (cytoplasm)
   Genes: RHTO_00143 or RHTO_07034
   Note: Identified by MENECO to produce biomass components

Genes: RHTO_07353, RHTO_06687, RHTO_03730, RHTO_05146, RHTO_00339, RHTO_06918, RHTO_00813, RHTO_01107, RHTO_02858, RHTO_00143, RHTO_07034